# Phosphatidylcholine Biosynthesis PC(18:2(9Z,12Z)/18:1(9Z)) (SMP0014454, PW015325)

Organism: Homo sapiens
Category: Metabolite Pathway / Metabolic

## Description
Phosphatidylcholines (PC) are a class of phospholipids that incorporate a phosphocholine headgroup into a diacylglycerol backbone. They are the most abundant phospholipid in eukaryotic cell membranes and has both structural and signalling roles. In eukaryotes, there exist two phosphatidylcholine biosynthesis pathways: the Kennedy pathway and the methylation pathway. The Kennedy pathway begins with the direct phosphorylation of free choline into phosphocholine followed by conversion into CDP-choline and subsequently phosphatidylcholine. It is the major synthesis route in animals. The methylation pathway involves the 3 successive methylations of phosphatidylethanolamine to form phosphatidylcholine. The first reaction of the Kennedy pathway involves the cytosol-localized enzyme choline/ethanolamine kinase catalyzing the conversion of choline into phosphocholine. Second, choline-phosphate cytidylyltransferase, localized to the endoplasmic reticulum membrane, catalyzes the conversion of phosphocholine to CDP-choline. Last, choline/ethanolaminephosphotransferase catalyzes phosphatidylcholine biosynthesis from CDP-choline. It requires either magnesium or manganese ions as cofactors. A parallel Kennedy pathway forms phosphatidylethanolamine from ethanolamine - the only difference being a different enzyme, ethanolamine-phosphate cytidylyltransferase, catalyzing the second step. Phosphatidylethanolamine is also synthesized from phosphatidylserine in the mitochondrial membrane by phosphatidylserine decarboxylase. Phosphatidylethanolamine funnels into the methylation pathway in which phosphatidylethanolamine N-methyltransferase (PEMT) then catalyzes three sequential N-methylation steps to convert phosphatidylethanolamine to phosphatidylcholine. PEMT uses S-adenosyl-L-methionine as a methyl donor.

## Reactions
1. Ethanolamine + Adenosine triphosphate => Adenosine diphosphate + Hydrogen Ion + O-Phosphoethanolamine; enzyme: Choline kinase alpha (CHKA); EC 2.7.1.82
2. Cytidine triphosphate + O-Phosphoethanolamine => CDP-Ethanolamine + Pyrophosphate; enzyme: Ethanolamine-phosphate cytidylyltransferase (PCYT2); EC 2.7.7.14
3. CDP-Ethanolamine + DG(18:2(9Z,12Z)/18:1(9Z)/0:0) => Cytidine monophosphate + PE(18:2(9Z,12Z)/18:1(9Z)); enzyme: Choline/ethanolaminephosphotransferase 1 (CEPT1)
4. PE(18:2(9Z,12Z)/18:1(9Z)) + S-Adenosylmethionine => PE-NMe(18:2(9Z,12Z)/18:1(9Z)) + S-Adenosylhomocysteine; enzyme: Phosphatidylethanolamine N-methyltransferase (PEMT)
5. PE-NMe(18:2(9Z,12Z)/18:1(9Z)) + S-Adenosylmethionine => S-Adenosylhomocysteine + PE-NMe2(18:2(9Z,12Z)/18:1(9Z)); enzyme: Phosphatidylethanolamine N-methyltransferase (PEMT); EC 2.1.1.71
6. PE-NMe2(18:2(9Z,12Z)/18:1(9Z)) + S-Adenosylmethionine => S-Adenosylhomocysteine + PC(18:2(9Z,12Z)/18:1(9Z)); enzyme: Phosphatidylethanolamine N-methyltransferase (PEMT); EC 2.1.1.71
7. Choline + Adenosine triphosphate => Adenosine diphosphate + Phosphorylcholine; enzyme: Choline kinase alpha (CHKA)
8. Cytidine triphosphate + Phosphorylcholine => CDP-Choline + Pyrophosphate; enzyme: Choline-phosphate cytidylyltransferase A (PCYT1A); EC 2.7.7.15
9. DG(18:2(9Z,12Z)/18:1(9Z)/0:0) + CDP-Choline => Cytidine monophosphate + Hydrogen Ion + PC(18:2(9Z,12Z)/18:1(9Z)); enzyme: Choline/ethanolaminephosphotransferase 1 (CEPT1)
10. PS(18:2(9Z,12Z)/18:1(9Z)) => PE(18:2(9Z,12Z)/18:1(9Z)) + Carbon dioxide; enzyme: Phosphatidylserine decarboxylase proenzyme (PISD)

## Proteins
Phosphatidylethanolamine N-methyltransferase (PEMT, Q9UBM1); Phosphatidylserine decarboxylase proenzyme (PISD, Q9UG56); Ethanolamine-phosphate cytidylyltransferase (PCYT2, Q99447); Choline/ethanolaminephosphotransferase 1 (CEPT1, Q9Y6K0); Choline kinase alpha (CHKA, P35790); Choline-phosphate cytidylyltransferase A (PCYT1A, P49585)

## Metabolites
Adenosine diphosphate; Adenosine triphosphate; CDP-Choline; CDP-Ethanolamine; Carbon dioxide; Choline; Cytidine monophosphate; Cytidine triphosphate; DG(18:2(9Z,12Z)/18:1(9Z)/0:0); Ethanolamine; Hydrogen Ion; O-Phosphoethanolamine; PC(18:2(9Z,12Z)/18:1(9Z)); PE(18:2(9Z,12Z)/18:1(9Z)); PE-NMe(18:2(9Z,12Z)/18:1(9Z)); PE-NMe2(18:2(9Z,12Z)/18:1(9Z)); PS(18:2(9Z,12Z)/18:1(9Z)); Phosphorylcholine; Pyrophosphate; S-Adenosylhomocysteine; S-Adenosylmethionine

## References
PMID 19915674, PMID 22791820, PMID 10893425, PMID 24387990, PMID 24387991, PMID 7918629, PMID 9083101, PMID 14702039